One subsystem of 33010.11 (emmamglass/PATHGENN), a genome-scale metabolic model of Cutibacterium avidum: 3 reactions and 3 genes.
The model file names no subsystems; reactions are grouped by the subsystem or pathway that their identifiers have in BiGG, VMH, KEGG or MetaCyc, so a group may be only a fragment of its pathway.
The model names genes by KEGG entries, such as fnu:FN1424. These are probably homologs, not this organism's own genes.

1. Acyl-Coa Oxidase, EC 1.3.3.6
   Hexanoyl-CoA + O2 => H2O2 + (2E)-Hexenoyl-CoA  (cytosol)
   Genes: fnu:FN1424 or cdo:CDOO_09020 or doe:DENOEST_0759

2. Acyl-Coa Oxidase, EC 1.3.3.6
   Myristoyl-CoA + O2 => H2O2 + (2E)-Tetradecenoyl-CoA  (cytosol)
   Genes: cdo:CDOO_09020

3. Acyl-Coa Oxidase, EC 1.3.3.6
   O2 + Palmitoyl-CoA => H2O2 + (2E)-Hexadecenoyl-CoA  (cytosol)
   Genes: cdo:CDOO_09020

Subsystem: fatty acid beta-oxidation II (peroxisome)